blankName (QuantitativeBiology/ai-hackathon-humangem): Fatty acid metabolism
Organism: Homo sapiens
51 reactions and 7 genes.

1. MAR20021
   mead acid + O2 + FMNH2 -> H2O + 19-hydroxy-(5Z,8Z,11Z)-eicosatrienoate + FMN  (endoplasmic reticulum)
   Genes: CYP2E1

2. MAR20022
   O2 + FMNH2 + mead acid -> 19-hydroxy-(5Z,8Z,11Z)-eicosatrienoate + H2O + FMN  (inner mitochondria)
   Genes: CYP2E1

3. MAR20023
   EPA + O2 + FMNH2 -> H2O + FMN + 19-hydroxy-(5Z,8Z,11Z,14Z,17Z)-eicosapentaenoate  (endoplasmic reticulum)
   Genes: CYP2E1

4. MAR20024
   O2 + FMNH2 + EPA -> H2O + FMN + 19-hydroxy-(5Z,8Z,11Z,14Z,17Z)-eicosapentaenoate  (inner mitochondria)
   Genes: CYP2E1

5. MAR20025
   DHA + O2 + FMNH2 -> H2O + FMN + 21-hydroxy-(4Z,7Z,10Z,13Z,16Z,19Z)-docosahexaenoate  (endoplasmic reticulum)
   Genes: CYP2E1

6. MAR20026
   O2 + FMNH2 + DHA -> H2O + FMN + 21-hydroxy-(4Z,7Z,10Z,13Z,16Z,19Z)-docosahexaenoate  (inner mitochondria)
   Genes: CYP2E1

7. MAR20027
   lauric acid + O2 + FMNH2 -> H2O + FMN + 11-hydroxydodecanoate  (endoplasmic reticulum)
   Genes: CYP2E1

8. MAR20028
   O2 + FMNH2 + lauric acid -> H2O + FMN + 11-hydroxydodecanoate  (inner mitochondria)
   Genes: CYP2E1

9. MAR20030
   O2 + FMNH2 + myristic acid -> H2O + FMN + 13-hydroxytetradecanoate  (inner mitochondria)
   Genes: CYP2E1

10. MAR20031, EC 1.14.13.n7
   H+ + NADPH + O2 + PNP -> H2O + NADP+ + 4-nitrocatechol  (endoplasmic reticulum)
   Genes: CYP2E1

11. MAR20032, EC 1.14.13.n7
   H+ + O2 + NADPH + PNP -> H2O + 4-nitrocatechol + NADP+  (inner mitochondria)
   Genes: CYP2E1

12. MAR20046, EC 1.2.1.3
   H2O + NAD+ + hexadecenal -> 2 H+ + NADH + (E)-hexadec-2-enoate  (endoplasmic reticulum)
   Genes: ALDH3A2

13. MAR20047, EC 1.2.1.3
   H2O + hexadecenal + NAD+ -> 2 H+ + NADH + (E)-hexadec-2-enoate  (cytosol)
   Genes: ALDH3A2

14. MAR20048, EC 1.2.1.48
   2 H+ + NADH + palmitate -> H2O + hexadecanal + NAD+  (endoplasmic reticulum)
   Genes: ALDH3A2

15. MAR20049
   H2O + NAD+ + 22-oxodocosanoate -> 2 H+ + NADH + Docosanedioicacid  (endoplasmic reticulum)
   Genes: ALDH3A2

16. MAR20050
   H2O + NAD+ + 22-oxodocosanoate -> 2 H+ + NADH + Docosanedioicacid  (cytosol)
   Genes: ALDH3A2

17. MAR20051
   H2O + NAD+ + 2(S)-pristanal -> 2 H+ + NADH + pristanic acid  (endoplasmic reticulum)
   Genes: ALDH3A2

18. MAR20053, EC 1.2.1.48
   H2O + NAD+ + octadecanal -> 2 H+ + NADH + stearate  (endoplasmic reticulum)
   Genes: ALDH3A2

19. MAR20054, EC 1.2.1.48
   H2O + NAD+ + octadecanal -> 2 H+ + NADH + stearate  (cytosol)
   Genes: ALDH3A2

20. MAR20055, EC 1.2.1.3, 1.2.1.48, 1.2.1.5
   2 H+ + lauric acid + NADH -> H2O + NAD+ + dodecanal  (endoplasmic reticulum)
   Genes: ALDH3A2

21. MAR20057, EC 1.2.1.3, 1.2.1.48, 1.2.1.5
   H2O + NAD+ + decanal -> 2 H+ + NADH + decanoic acid  (endoplasmic reticulum)
   Genes: ALDH3A2

22. MAR20058, EC 1.2.1.3, 1.2.1.48, 1.2.1.5
   H2O + NAD+ + decanal -> decanoic acid + 2 H+ + NADH  (cytosol)
   Genes: ALDH3A2

23. MAR20059, EC 1.2.1.48, 1.2.1.5
   H2O + NAD+ + tetradecanal -> 2 H+ + myristic acid + NADH  (endoplasmic reticulum)
   Genes: ALDH3A2

24. MAR20029
   myristic acid + O2 + FMNH2 -> H2O + FMN + 13-hydroxytetradecanoate  (endoplasmic reticulum)
   Genes: CYP2E1

25. MAR20060, EC 1.2.1.48, 1.2.1.5
   H2O + NAD+ + tetradecanal -> 2 H+ + myristic acid + NADH  (cytosol)
   Genes: ALDH3A2

26. MAR20062, EC 1.2.1.3, 1.2.1.5
   H2O + NAD+ + heptanal -> 2 H+ + NADH + heptylic acid  (endoplasmic reticulum)
   Genes: ALDH3A2

27. MAR20063, EC 1.2.1.3, 1.2.1.5
   H2O + NAD+ + heptanal -> 2 H+ + heptylic acid + NADH  (cytosol)
   Genes: ALDH3A2

28. MAR20067, EC 1.1.1.1
   NAD+ + all-trans-4-hydroxyretinol -> H+ + NADH + all-trans-4-hydroxyretinal  (cytosol)
   Genes: ADH1B

29. MAR20073
   H2O + N-(5Z,8Z,11Z,14Z-eicosatetraenoyl)-sphinganine -> arachidonate + sphinganine  (endoplasmic reticulum)
   Genes: ACER3

30. MAR20074
   H2O + N-(5Z,8Z,11Z,14Z-eicosatetraenoyl)-sphinganine -> sphinganine + arachidonate  (Golgi apparatus)
   Genes: ACER3

31. MAR20075
   H2O + N-(5Z,8Z,11Z,14Z-eicosatetraenoyl)-(4R)-hydroxysphinganine -> arachidonate + phytosphingosine  (endoplasmic reticulum)
   Genes: ACER3

32. MAR20076
   H2O + N-(5Z,8Z,11Z,14Z-eicosatetraenoyl)-(4R)-hydroxysphinganine -> phytosphingosine + arachidonate  (Golgi apparatus)
   Genes: ACER3

33. MAR20077
   H2O + N-(11Z-eicosenoyl)-sphing-4-enine -> cis-gondoic acid + sphingosine  (endoplasmic reticulum)
   Genes: ACER3

34. MAR20078
   H2O + N-(11Z-eicosenoyl)-sphing-4-enine -> sphingosine + cis-gondoic acid  (Golgi apparatus)
   Genes: ACER3

35. MAR20079
   H2O + N-(11Z-eicosenoyl)-sphinganine -> cis-gondoic acid + sphinganine  (endoplasmic reticulum)
   Genes: ACER3

36. MAR20080
   H2O + N-(11Z-eicosenoyl)-sphinganine -> sphinganine + cis-gondoic acid  (Golgi apparatus)
   Genes: ACER3

37. MAR20081
   H2O + N-(11Z-eicosenoyl)-(4R)-hydroxysphinganine -> cis-gondoic acid + phytosphingosine  (endoplasmic reticulum)
   Genes: ACER3

38. MAR20082
   H2O + N-(11Z-eicosenoyl)-(4R)-hydroxysphinganine -> phytosphingosine + cis-gondoic acid  (Golgi apparatus)
   Genes: ACER3

39. MAR20083
   H2O + N-(9Z-octadecenoyl)-sphing-4-enine -> oleate + sphingosine  (endoplasmic reticulum)
   Genes: ACER3

40. MAR20084
   H2O + N-(9Z-octadecenoyl)-sphing-4-enine -> sphingosine + elaidate  (Golgi apparatus)
   Genes: ACER3

41. MAR20085
   H2O + N-(9Z-octadecenoyl)-sphinganine -> oleate + sphinganine  (endoplasmic reticulum)
   Genes: ACER3

42. MAR20086
   H2O + N-(9Z-octadecenoyl)-sphinganine -> sphinganine + elaidate  (Golgi apparatus)
   Genes: ACER3

43. MAR20087
   H2O + N-(9Z-octadecenoyl)-(4R)-hydroxysphinganine -> oleate + phytosphingosine  (endoplasmic reticulum)
   Genes: ACER3

44. MAR20088
   H2O + N-(9Z-octadecenoyl)-(4R)-hydroxysphinganine -> phytosphingosine + elaidate  (Golgi apparatus)
   Genes: ACER3

45. MAR20093, EC 3.5.1.60, 3.5.1.99
   H2O + Hexadecenoyl Ethanolamide, C16:1-Ethanolamide (Delta 9) -> ethanolamine + palmitate  (cytosol)
   Genes: NAAA

46. MAR20016, EC 1.2.1.48
   2 H+ + NADH + palmitate -> H2O + hexadecanal + NAD+  (cytosol)
   Genes: ALDH3B2 or ALDH3B2 or ALDH3B1 or ALDH3A2

47. MAR20094, EC 3.5.1.99
   H2O + C12:0-Ethanolamide, Didecanoyl Ethanolamide -> ethanolamine + lauric acid  (cytosol)
   Genes: NAAA

48. MAR20056, EC 1.2.1.3, 1.2.1.48, 1.2.1.5
   2 H+ + lauric acid + NADH -> H2O + NAD+ + dodecanal  (cytosol)
   Genes: ALDH3A2

49. MAR20095, EC 3.5.1.99
   H2O + C14:0-Ethanolamide, Tetradecanoyl Ethanolamide -> ethanolamine + myristic acid  (cytosol)
   Genes: NAAA

50. MAR20096, EC 3.5.1.23
   H2O + N-hexadecanoylsphing-4-enine -> palmitate + sphingosine  (cytosol)
   Genes: NAAA

51. MAR20097, EC 3.5.1.23
   H2O + N-dodecanoylsphing-4-enine -> lauric acid + sphingosine  (cytosol)
   Genes: NAAA

Genes: ALDH3B2, ALDH3B1, ALDH3A2, CYP2E1, ADH1B, ACER3, NAAA